# Cardiolipin Biosynthesis CL(10:0/10:0/i-17:0/18:0) (SMP0175795, PW177487)

Organism: Homo sapiens
Category: Metabolite Pathway / Metabolic

## Summary
Cardiolipin (CL) is an important component of the inner mitochondrial membrane where it constitutes about 20% of the total lipid composition. It is essential for the optimal function of numerous enzymes that are involved in mitochondrial energy metabolism (Wikipedia). Cardiolipin biosynthesis occurs mainly in the mitochondria, but there also exists an alternative synthesis route for CDP-diacylglycerol that takes place in the endoplasmic reticulum. This second route may supplement this pathway. All membrane-localized enzymes are coloured dark green in the image. First, dihydroxyacetone phosphate (or glycerone phosphate) from glycolysis is used by the cytosolic enzyme glycerol-3-phosphate dehydrogenase [NAD(+)] to synthesize sn-glycerol 3-phosphate. Second, the mitochondrial outer membrane enzyme glycerol-3-phosphate acyltransferase esterifies an acyl-group to the sn-1 position of sn-glycerol 3-phosphate to form 1-acyl-sn-glycerol 3-phosphate (lysophosphatidic acid or LPA). Third, the enzyme 1-acyl-sn-glycerol-3-phosphate acyltransferase converts LPA into phosphatidic acid (PA or 1,2-diacyl-sn-glycerol 3-phosphate) by esterifying an acyl-group to the sn-2 position of the glycerol backbone. PA is then transferred to the inner mitochondrial membrane to continue cardiolipin synthesis. Fourth, magnesium-dependent phosphatidate cytidylyltransferase catalyzes the conversion of PA into CDP-diacylglycerol. Fifth, CDP-diacylglycerol--glycerol-3-phosphate 3-phosphatidyltransferase synthesizes phosphatidylglycerophosphate (PGP). Sixth, phosphatidylglycerophosphatase and protein-tyrosine phosphatase dephosphorylates PGP to form phosphatidylglycerol (PG). Last, cardiolipin synthase catalyzes the synthesis of cardiolipin by transferring a phosphatidyl group from a second CDP-diacylglycerol to PG. It requires a divalent metal cation cofactor.

## References
PMID 16678169, PMID 21173190, PMID 22409430, PMID 18238778, PMID 16460752, PMID 24549054, PMID 7772607, PMID 14702039, PMID 17974005